A KEGG organism pathway
Organism: Mesorhizobium sp. 131-2-1
The steps and any description are KEGG's general ones. This genome's genes are matched to them by orthology.
Only part of this genome's gene assignments is listed here.

[Reactions]
  2-C-Methyl-D-erythritol 4-phosphate => 4-(Cytidine 5'-diphospho)-2-C-methyl-D-erythritol. 2-C-Methyl-D-erythritol 4-phosphate + CTP <=> 4-(Cytidine 5'-diphospho)-2-C-methyl-D-erythritol + Diphosphate (R05633, EC 2.7.7.60). Catalysed by 2-C-methyl-D-erythritol 4-phosphate cytidylyltransferase / 2-C-methyl-D-erythritol 2,4-cyclodiphosphate synthase: ispDF (MesoLj131a_35890).
  2-Phospho-4-(cytidine 5'-diphospho)-2-C-methyl-D-erythritol => 2-C-Methyl-D-erythritol 2,4-cyclodiphosphate. 2-Phospho-4-(cytidine 5'-diphospho)-2-C-methyl-D-erythritol <=> 2-C-Methyl-D-erythritol 2,4-cyclodiphosphate + CMP (R05637, EC 4.6.1.12). Catalysed by 2-C-methyl-D-erythritol 4-phosphate cytidylyltransferase / 2-C-methyl-D-erythritol 2,4-cyclodiphosphate synthase: ispDF.
  2-C-Methyl-D-erythritol 2,4-cyclodiphosphate => 1-Hydroxy-2-methyl-2-butenyl 4-diphosphate. 2-C-Methyl-D-erythritol 2,4-cyclodiphosphate + 2 Reduced ferredoxin <=> 1-Hydroxy-2-methyl-2-butenyl 4-diphosphate + H2O + 2 Oxidized ferredoxin (R08689, EC 1.17.7.1). Catalysed by (E)-4-hydroxy-3-methylbut-2-enyl-diphosphate synthase: ispG (MesoLj131a_13030).
  2-C-Methyl-D-erythritol 2,4-cyclodiphosphate => 1-Hydroxy-2-methyl-2-butenyl 4-diphosphate. 1-Hydroxy-2-methyl-2-butenyl 4-diphosphate + H2O + Oxidized flavodoxin <=> 2-C-Methyl-D-erythritol 2,4-cyclodiphosphate + Reduced flavodoxin (R10859, EC 1.17.7.3). Catalysed by (E)-4-hydroxy-3-methylbut-2-enyl-diphosphate synthase: ispG.

Name of this pathway: Terpenoid backbone biosynthesis - Mesorhizobium sp. 131-2-1
KEGG pathway mesx00900
Class: Metabolism > Metabolism of terpenoids and polyketides
